Oxidative Phosphorylation in Shewanella oneidensis MR-1
Subsystem of sone (cdanielmachado/carveme), a genome-scale metabolic model of Shewanella oneidensis MR-1. It holds 41 reactions and 60 genes.
The model file names no subsystems; reactions are grouped by the subsystem or pathway that their identifiers have in BiGG, VMH, KEGG or MetaCyc, so a group may be only a fragment of its pathway.

1. ATP synthase (four protons for one ATP) (periplasm), EC 3.6.3.14
   ADP [cytosol] + Phosphate [cytosol] + 4 H+ [periplasm] -> ATP [cytosol] + 3 H+ [cytosol] + H2O [cytosol]
   Genes: (SO4747 and SO4749 and SO4752 and SO4753) or (SO4746 and SO4747 and SO4748 and SO4749 and SO4750 and SO4753) or (SO4746 and SO4747 and SO4748 and SO4749 and SO4750 and SO4751 and SO4753) or (SO4746 and SO4747 and SO4748 and SO4749 and SO4750 and SO4751 and SO4753 and SO4754)

2. Cytochrome oxidase bd (ubiquinol-8: 2 protons)
   2 H+ [cytosol] + 0.5 O2 [cytosol] + Ubiquinol-8 [cytosol] -> H2O [cytosol] + Ubiquinone-8 [cytosol] + 2 H+ [extracellular space]
   Genes: SO3285 and SO3286

3. Cytochrome oxidase bd (ubiquinol-8: 2 protons) (periplasm)
   2 H+ [cytosol] + 0.5 O2 [cytosol] + Ubiquinol-8 [cytosol] -> H2O [cytosol] + Ubiquinone-8 [cytosol] + 2 H+ [periplasm]
   Genes: SO3285 or (SO3285 and SO3286)

4. Formate dehydrogenase (quinone-8: 2 protons), EC 1.2.2.1
   Formate [cytosol] + 3 H+ [cytosol] + Ubiquinone-8 [cytosol] -> CO2 [cytosol] + Ubiquinol-8 [cytosol] + 2 H+ [extracellular space]
   Genes: (SO0101 and SO0102 and SO0103) or (SO0101 and SO0102 and SO4515)

5. Formate dehydrogenase (quinone-8) (periplasm)
   2 H+ [cytosol] + Ubiquinone-8 [cytosol] + Formate [periplasm] -> Ubiquinol-8 [cytosol] + CO2 [periplasm] + H+ [periplasm]
   Genes: SO0101 or SO0102 or (SO0101 and SO4515) or (SO0102 and SO0103) or (SO0102 and SO4515) or (SO0101 and SO0102 and SO0103) or (SO0101 and SO0102 and SO4515)

6. Formate dehydrogenase (quinone-8) (periplasm), EC 1.2.2.1
   2 H+ [cytosol] + Ubiquinone-8 [cytosol] + Formate [periplasm] -> CO2 [cytosol] + Ubiquinol-8 [cytosol] + H+ [periplasm]
   Genes: (SO0102 and SO0103) or (SO0102 and SO4515) or (SO0101 and SO0102 and SO0103) or (SO0101 and SO0102 and SO4515)

7. L-Lactate dehydrogenase (ubiquinone), EC 1.1.2.3
   L-Lactate + Ubiquinone-8 -> Pyruvate + Ubiquinol-8  (cytosol)
   Genes: SO1519 and SO1520

8. NADH dehydrogenase (ubiquinone-8 & 3 protons), EC 1.6.5.3
   4 H+ [cytosol] + NADH [cytosol] + Ubiquinone-8 [cytosol] -> NAD+ [cytosol] + Ubiquinol-8 [cytosol] + 3 H+ [extracellular space]
   Genes: SO1009 and SO1010 and SO1011 and SO1013 and SO1014 and SO1015 and SO1016 and SO1017 and SO1018 and SO1019 and SO1020 and SO1021

9. NADH dehydrogenase (ubiquinone-8 & 3 protons) (periplasm), EC 1.6.5.3
   4 H+ [cytosol] + NADH [cytosol] + Ubiquinone-8 [cytosol] -> NAD+ [cytosol] + Ubiquinol-8 [cytosol] + 3 H+ [periplasm]
   Genes: (SO1009 and SO1010 and SO1011 and SO1013 and SO1014 and SO1015 and SO1016 and SO1017 and SO1018 and SO1019 and SO1020) or (SO1009 and SO1010 and SO1011 and SO1012 and SO1014 and SO1015 and SO1016 and SO1017 and SO1018 and SO1019 and SO1020 and SO1021) or (SO1009 and SO1010 and SO1011 and SO1013 and SO1014 and SO1015 and SO1016 and SO1017 and SO1018 and SO1019 and SO1020 and SO1021) or (SO1009 and SO1010 and SO1011 and SO1012 and SO1013 and SO1014 and SO1015 and SO1016 and SO1017 and SO1018 and SO1019 and SO1020 and SO1021)

10. NADH dehydrogenase (ubiquinone-8 )
   H+ + NADH + Ubiquinone-8 -> NAD+ + Ubiquinol-8  (cytosol)
   Genes: SO3517

11. NADPH Quinone Reductase (Ubiquinone-8)
   H+ + NADPH + Ubiquinone-8 -> NADP+ + Ubiquinol-8  (cytosol)
   Genes: SO0401 or SO4295

12. NAD transhydrogenase, EC 1.6.1.3
   NAD+ + NADPH -> NADH + NADP+  (cytosol)
   Genes: SO3740 and SO3741

13. QRr
   H+ + NADPH + Ubiquinone -> NADP+ + Ubiquinol  (cytosol)
   Genes: SO0640

14. Succinate dehyrdogenase
   FADH2 + Ubiquinone-8 -> FAD + Ubiquinol-8  (cytosol)
   Genes: SO1927 and SO1928 and SO1929 and SO4778

15. Succinate dehydrogenase (irreversible)
   Ubiquinone-8 + Succinate -> Fumarate + Ubiquinol-8  (cytosol)
   Genes: (SO1927 and SO1928 and SO1929) or (SO1928 and SO1929 and SO4778) or (SO1927 and SO1928 and SO1929 and SO4778)

16. NAD(P) transhydrogenase, EC 1.6.1.1
   NADH [cytosol] + NADP+ [cytosol] + 2 H+ [extracellular space] -> 2 H+ [cytosol] + NAD+ [cytosol] + NADPH [cytosol]
   Genes: SO3740 and SO3741

17. NAD(P) transhydrogenase (periplasm), EC 1.6.1.1
   NADH [cytosol] + NADP+ [cytosol] + 2 H+ [periplasm] -> 2 H+ [cytosol] + NAD+ [cytosol] + NADPH [cytosol]
   Genes: SO3740 and SO3741

18. Thioredoxin reductase (NADPH), EC 1.8.1.9
   H+ + NADPH + Oxidized thioredoxin -> NADP+ + Reduced thioredoxin  (cytosol)
   Genes: SO0452 or SO0956 or SO2100 or SO2303 or (SO0406 and SO2303) or (SO0452 and SO2303)

19. CYO1a
   2 H+ [cytosol] + 2 Ferricytochrome c [cytosol] + Ubiquinol [cytosol] -> 2 H+ [extracellular space] + 2 Ferrocytochrome c C42H53FeN8O6S2 [cytosol] + Ubiquinone [cytosol]

20. CYO1b
   0.5 O2 + 2 Ferrocytochrome c C42H53FeN8O6S2 -> H2O + 2 Ferricytochrome c  (cytosol)
   Genes: (SO2361 and SO2363 and SO2364) or (SO2361 and SO2362 and SO2363 and SO2364) or (SO4606 and SO4607 and SO4608 and SO4609)

21. CYO1 KT
   2 H+ [cytosol] + Ubiquinol-8 [cytosol] + 2 Ferricytochrome c [cytosol] -> Ubiquinone-8 [cytosol] + 2 H+ [periplasm] + 2 Ferrocytochrome c C42H53FeN8O6S2 [cytosol]
   Genes: SO0608 and SO0609 and SO0610

22. Cytochrome oxidase bd (menaquinol-8: 2 protons) (periplasm)
   2 H+ [cytosol] + Menaquinol 8 [cytosol] + 0.5 O2 [cytosol] -> H2O [cytosol] + Menaquinone 8 [cytosol] + 2 H+ [periplasm]
   Genes: SO4147 or (SO3285 and SO3286)

23. Formate Dehydrogenase (menaquinone-8: 2 protons), EC 1.2.2.1
   Formate [cytosol] + 3 H+ [cytosol] + Menaquinone 8 [cytosol] -> CO2 [cytosol] + Menaquinol 8 [cytosol] + 2 H+ [extracellular space]
   Genes: (SO0101 and SO0102 and SO0103) or (SO0101 and SO0102 and SO4515)

24. Dimethyl sulfoxide reductase (Menaquinol 8) (periplasm)
   Menaquinol 8 [cytosol] + Dimethyl sulfoxide [periplasm] -> Menaquinone 8 [cytosol] + Dimethyl sulfide [periplasm] + H2O [periplasm]
   Genes: SO4591

25. Formate Dehydrogenase (menaquinone-8) (periplasm)
   2 H+ [cytosol] + Menaquinone 8 [cytosol] + Formate [periplasm] -> Menaquinol 8 [cytosol] + CO2 [periplasm] + H+ [periplasm]
   Genes: SO0101 or SO0102 or (SO0102 and SO0103) or (SO0102 and SO4515) or (SO0101 and SO0102 and SO0103) or (SO0101 and SO0102 and SO4515)

26. Tetrathionate Dehydrogenase menaquinone 8  periplasm
   Menaquinol 8 [cytosol] + Tetrathionate [periplasm] -> Menaquinone 8 [cytosol] + 2 H+ [periplasm] + 2 Thiosulfate [periplasm]

27. Formate Dehydrogenase (menaquinone-8) (periplasm), EC 1.2.2.1
   2 H+ [cytosol] + Menaquinone 8 [cytosol] + Formate [periplasm] -> CO2 [cytosol] + Menaquinol 8 [cytosol] + H+ [periplasm]
   Genes: (SO0102 and SO0103) or (SO0102 and SO4515) or (SO0101 and SO0102 and SO0103) or (SO0101 and SO0102 and SO4515)

28. Trimethylamine N-oxide reductase (menaquinol 8)
   Menaquinol 8 [cytosol] + H+ [extracellular space] + Trimethylamine N-oxide [extracellular space] -> Menaquinone 8 [cytosol] + H2O [extracellular space] + Trimethylamine [extracellular space]
   Genes: SO1232 and SO1233

29. L-Lactate dehydrogenase (menaquinone), EC 1.1.2.3
   L-Lactate + Menaquinone 8 -> Menaquinol 8 + Pyruvate  (cytosol)
   Genes: SO1519 and SO1520

30. Trimethylamine N-oxide reductase (menaquinol 8) (periplasm)
   Menaquinol 8 [cytosol] + H+ [periplasm] + Trimethylamine N-oxide [periplasm] -> Menaquinone 8 [cytosol] + H2O [periplasm] + Trimethylamine [periplasm]
   Genes: SO4591 or (SO1232 and SO1233)

31. NADH dehydrogenase (menaquinone-8 & 0 protons)
   H+ + Menaquinone 8 + NADH -> Menaquinol 8 + NAD+  (cytosol)
   Genes: SO3517

32. NADH dehydrogenase (menaquinone-8 & 3 protons) (periplasm), EC 1.6.5.3
   4 H+ [cytosol] + Menaquinone 8 [cytosol] + NADH [cytosol] -> Menaquinol 8 [cytosol] + NAD+ [cytosol] + 3 H+ [periplasm]
   Genes: (SO1009 and SO1010 and SO1011 and SO1013 and SO1014 and SO1015 and SO1016 and SO1017 and SO1018 and SO1019 and SO1020) or (SO1009 and SO1010 and SO1011 and SO1013 and SO1014 and SO1015 and SO1016 and SO1017 and SO1018 and SO1019 and SO1020 and SO1021) or (SO1009 and SO1010 and SO1011 and SO1012 and SO1013 and SO1014 and SO1015 and SO1016 and SO1017 and SO1018 and SO1019 and SO1020 and SO1021)

33. NADH dehydrogenase (menaquinone-8 & 2 protons), EC 1.6.5.3
   3 H+ [cytosol] + Menaquinone 8 [cytosol] + NADH [cytosol] -> Menaquinol 8 [cytosol] + NAD+ [cytosol] + 2 H+ [extracellular space]
   Genes: SO1009 and SO1010 and SO1011 and SO1013 and SO1014 and SO1015 and SO1016 and SO1017 and SO1018 and SO1019 and SO1020 and SO1021

34. NADPH Quinone Reductase (Menaquinone-8)
   H+ + Menaquinone 8 + NADPH -> Menaquinol 8 + NADP+  (cytosol)
   Genes: SO4295

35. Dimethyl sulfoxide reductase (Demethylmenaquinol 8) (periplasm)
   2-Demethylmenaquinol 8 [cytosol] + Dimethyl sulfoxide [periplasm] -> 2-Demethylmenaquinone 8 [cytosol] + Dimethyl sulfide [periplasm] + H2O [periplasm]
   Genes: SO4591

36. NADH dehydrogenase (demethylmenaquinone-8 & 3 protons) (periplasm), EC 1.6.5.3
   2-Demethylmenaquinone 8 [cytosol] + 4 H+ [cytosol] + NADH [cytosol] -> 2-Demethylmenaquinol 8 [cytosol] + NAD+ [cytosol] + 3 H+ [periplasm]
   Genes: (SO1009 and SO1010 and SO1011 and SO1013 and SO1014 and SO1015 and SO1016 and SO1017 and SO1018 and SO1019 and SO1020) or (SO1009 and SO1010 and SO1011 and SO1013 and SO1014 and SO1015 and SO1016 and SO1017 and SO1018 and SO1019 and SO1020 and SO1021) or (SO1009 and SO1010 and SO1011 and SO1012 and SO1013 and SO1014 and SO1015 and SO1016 and SO1017 and SO1018 and SO1019 and SO1020 and SO1021)

37. Trimethylamine N-oxide reductase (demethylmenaquinol 8)
   2-Demethylmenaquinol 8 [cytosol] + H+ [extracellular space] + Trimethylamine N-oxide [extracellular space] -> 2-Demethylmenaquinone 8 [cytosol] + H2O [extracellular space] + Trimethylamine [extracellular space]
   Genes: SO1232 and SO1233

38. NADH dehydrogenase (demethylmenaquinone-8 & 2.8 protons), EC 1.6.5.3
   2-Demethylmenaquinone 8 [cytosol] + 3.8 H+ [cytosol] + NADH [cytosol] -> 2-Demethylmenaquinol 8 [cytosol] + NAD+ [cytosol] + 2.8 H+ [extracellular space]
   Genes: SO1009 and SO1010 and SO1011 and SO1013 and SO1014 and SO1015 and SO1016 and SO1017 and SO1018 and SO1019 and SO1020 and SO1021

39. Trimethylamine N-oxide reductase (demethylmenaquinol 8) (periplasm)
   2-Demethylmenaquinol 8 [cytosol] + H+ [periplasm] + Trimethylamine N-oxide [periplasm] -> 2-Demethylmenaquinone 8 [cytosol] + H2O [periplasm] + Trimethylamine [periplasm]
   Genes: SO4591 or (SO1232 and SO1233)

40. NADH dehydrogenase (demethylmenaquinone-8 & 0 protons)
   2-Demethylmenaquinone 8 + H+ + NADH -> 2-Demethylmenaquinol 8 + NAD+  (cytosol)
   Genes: SO3517

41. NADPH Quinone Reductase (2-Demethylmenaquinone-8)
   2-Demethylmenaquinone 8 + H+ + NADPH -> 2-Demethylmenaquinol 8 + NADP+  (cytosol)
   Genes: SO4295